Inositol phosphate metabolism in Streptococcus agalactiae ZQ0910
Subsystem of AGORA2 Streptococcus agalactiae ZQ0910, a genome-scale metabolic model of Streptococcus agalactiae ZQ0910, version 2.01. It holds 6 reactions and 5 genes.

1. ATP:1D-Myo-Inositol-1, 3, 4, 6-Tetrakisphosphate 5-Phosphotransferase, EC 2.7.1.140
   ATP + myo-inositol 1,3,4,6-tetrakisphosphate(8-) => ADP + H+ + myo-inositol 1,3,4,5,6-pentakisphosphate(10-)  (cytosol)
   Genes: WY5_RS119090 or WP_000604245.1

2. myo-Inositol-hexakisphosphate 6-phosphohydrolase
   H2O + myo-inositol hexakisphosphate(12-) <=> myo-inositol 1,3,4,5,6-pentakisphosphate(10-) + phosphate  (cytosol)
   Genes: WY5_RS113425

3. Myo-Inositol 1-Phosphatase, EC 3.1.3.25
   H2O + 1D-myo-inositol 1-phosphate(2-) => myo-inositol + phosphate  (cytosol)
   Genes: WY5_RS115200

4. Myo-Inositol 3-Phosphatase, EC 3.1.3.25
   H2O + 1D-myo-inositol 3-phosphate(2-) => myo-inositol + phosphate  (cytosol)
   Genes: WY5_RS115200

5. Myo-Inositol 4-Phosphatase, EC 3.1.3.25
   H2O + 1D-myo-inositol 4-phosphate(2-) => myo-inositol + phosphate  (cytosol)
   Genes: WY5_RS115200

6. ATP:1-phosphatidyl-1D-myo-inositol-4-phosphate 5-phosphotransferase
   ATP + 1-phosphatidyl-1D-myo-inositol 4-phosphate(3-) <=> ADP + H+ + phosphatidylinositol 4,5-bisphosphate  (cytosol)
   Genes: QOR44_RS03075